Threonine and Lysine Metabolism in Achromobacter xylosoxidans
Subsystem of Achromobacter xylosoxidans GCA_034424885.1 (cristalzucsd/Achromobacter_xylosoxidans), a genome-scale metabolic model of Achromobacter xylosoxidans. It holds 19 reactions and 23 genes.
The model file names no subsystems; reactions are grouped by the subsystem or pathway that their identifiers have in BiGG, VMH, KEGG or MetaCyc, so a group may be only a fragment of its pathway.

- N-Succinyl-LL-2,6-diaminoheptanedioate + H2O => LL-2,6-Diaminoheptanedioate + Succinate in the cytoplasm. Succinyl-diaminopimelate desuccinylase (EC 3.5.1.18), encoded by G_MDZ5684165__46__1. Rhea 22611, 22608; KEGG R02734; MetaNetX MNXR104300.
- LL-2,6-Diaminoheptanedioate <=> Meso-2,6-Diaminoheptanedioate in the cytoplasm. Diaminopimelate epimerase (EC 5.1.1.7), encoded by G_MDZ5684049__46__1. Rhea 15396, 15395; KEGG R02735; MetaNetX MNXR97143.
- H+ + Meso-2,6-Diaminoheptanedioate => L-Lysine + CO2 in the cytoplasm. Diaminopimelate decarboxylase (EC 4.1.1.20), encoded by G_MDZ5684245__46__1 or G_MDZ5685239__46__1. Rhea 15101, 15104; KEGG R00451; MetaNetX MNXR97141.
- H+ + L-Lysine => 1,5-Diaminopentane + CO2 in the cytoplasm. Lysine decarboxylase (EC 4.1.1.18), encoded by G_MDZ5686628__46__1. Rhea 22353, 22354; KEGG R00462; MetaNetX MNXR101256.
- L-Lysine <=> (3S)-3,6-Diaminohexanoate in the cytoplasm. Lysine 2,3-aminomutase (EC 5.4.3.2), encoded by G_MDZ5688851__46__1. Rhea 19177, 19180; KEGG R00461; MetaNetX MNXR101254.
- L-Homoserine + Nicotinamide adenine dinucleotide phosphate <=> H+ + L-Aspartate 4-semialdehyde + Nicotinamide adenine dinucleotide phosphate - reduced in the cytoplasm. Homoserine dehydrogenase (NADPH) (EC 1.1.1.3), encoded by G_MDZ5686087__46__1 or G_MDZ5689329__46__1. Rhea 15761, 15764; KEGG R01775; MetaNetX MNXR100734.
- L-Aspartate 4-semialdehyde + Pyruvate => H+ + 2 H2O + 2,3-Dihydrodipicolinate in the cytoplasm. Dihydrodipicolinate synthase, encoded by G_MDZ5687993__46__1. Rhea 14846, 14848; MetaNetX MNXR125801.
- H+ + Nicotinamide adenine dinucleotide phosphate - reduced + 2,3-Dihydrodipicolinate => Nicotinamide adenine dinucleotide phosphate + 2,3,4,5-Tetrahydrodipicolinate in the cytoplasm. Dihydrodipicolinate reductase (NADPH) (EC 1.3.1.26), encoded by G_MDZ5683654__46__1. MetaNetX MNXR134418.
- H2O + 2,3,4,5-Tetrahydrodipicolinate + Succinyl-CoA => N-Succinyl-2-L-amino-6-oxoheptanedioate + Coenzyme A in the cytoplasm. Tetrahydrodipicolinate succinylase (EC 2.3.1.117), encoded by G_MDZ5687516__46__1 or G_MDZ5684164__46__1. Rhea 17325, 17327; KEGG R04365; MetaNetX MNXR104806.
- 2-Oxoglutarate + N-Succinyl-LL-2,6-diaminoheptanedioate <=> L-Glutamate + N-Succinyl-2-L-amino-6-oxoheptanedioate in the cytoplasm. Succinyldiaminopimelate transaminase (EC 2.6.1.17), encoded by G_MDZ5684163__46__1. Rhea 11960, 11961; KEGG R04475; MetaNetX MNXR104301.
- L-Aspartate 4-semialdehyde + Phosphate + Nicotinamide adenine dinucleotide phosphate <=> H+ + Nicotinamide adenine dinucleotide phosphate - reduced + 4-Phospho-L-aspartate in the cytoplasm. Aspartate-semialdehyde dehydrogenase (EC 1.2.1.11), encoded by G_MDZ5687152__46__1. Rhea 24285, 24284; KEGG R02291; MetaNetX MNXR96039.
- L-Aspartate + ATP <=> ADP + 4-Phospho-L-aspartate in the cytoplasm. Aspartate kinase (EC 2.7.2.4), encoded by G_MDZ5689399__46__1. Rhea 23779, 23777; KEGG R00480; MetaNetX MNXR96085.
- L-Allo-threonine => Glycine + Acetaldehyde in the cytoplasm. L-allo-Threonine Aldolase, encoded by G_MDZ5686401__46__1 or G_MDZ5686182__46__1.
- L-Homoserine + ATP => H+ + ADP + O-Phospho-L-homoserine in the cytoplasm. Homoserine kinase (EC 2.7.1.39), encoded by G_MDZ5685805__46__1. Rhea 13985, 13987; KEGG R01771; MetaNetX MNXR100737.
- H2O + O-Phospho-L-homoserine => L-Threonine + Phosphate in the cytoplasm. Threonine synthase (EC 4.2.3.1), encoded by G_MDZ5686088__46__1. Rhea 10842, 10841; KEGG R01466; MetaNetX MNXR104846.
- L-Threonine => Glycine + Acetaldehyde in the cytoplasm. Threonine aldolase (EC 4.1.2.5, 4.1.2.48), encoded by G_MDZ5686235__46__1 or G_MDZ5687512__46__1 or G_MDZ5686182__46__1. Rhea 19625, 19626; KEGG R00751; MetaNetX MNXR104833.
- Nicotinamide adenine dinucleotide phosphate + L-Allo-threonine <=> H+ + L-2-Amino-3-oxobutanoate + Nicotinamide adenine dinucleotide phosphate - reduced in the cytoplasm. L-allo-threonine dehydrogenase (EC 1.1.1.381), encoded by G_MDZ5687514__46__1. Rhea 30057, 30058; KEGG R10851; MetaNetX MNXR96121.
- H+ + L-2-Amino-3-oxobutanoate => Aminoacetone + CO2 in the cytoplasm. L-2-amino-3-oxobutanoate decarboxylation (spontaneous) (EC 1.1.1.381), spontaneous (no gene). Rhea 25654, 25655; KEGG R03758; MetaNetX MNXR95851.
- H+ + Aminoacetone + Nicotinamide adenine dinucleotide - reduced <=> Nicotinamide adenine dinucleotide + 1-Aminopropan-2-ol in the cytoplasm. Aminopropanol dehydrogenase reversible (EC 2.3.1.37, 1.1.1.75), encoded by G_MDZ5687860__46__1. Rhea 16520, 16519; KEGG R03759; MetaNetX MNXR95894.